Beta-alanine metabolism in Escherichia coli KTE113
Subsystem of AGORA2 Escherichia coli KTE113, a genome-scale metabolic model of Escherichia coli KTE113, version 2.01. It holds 8 reactions and 19 genes.

reaction | equation | compartment | EC | gene rule | PMID
Aminobutyraldehyde Dehydrogenase | 4-Aminobutanal + H2O + NAD+ -> 4-Aminobutanoate + 2 H+ + NADH | cytosol | 1.2.1.-, 1.2.1.19, 1.2.1.3 | (WP_000183974.1 or WP_000115980.1 or WP_001065568.1 or WP_001075697.1 or WP_000153502.1) or WIE_RS14765 or (WP_001289178.1 or WIE_RS04680 or WP_000799949.1) or WIE_RS14870 | -
4-Aminobutyraldehyde:nad[c]+ oxidoreductase | 4-Aminobutanal + H2O + NADP+ <-> 4-Aminobutanoate + 2 H+ + NADPH | cytosol | 1.2.1.3 | WP_000183974.1 or WP_000115980.1 or WP_001075697.1 or WP_001065568.1 or WP_000153502.1 | -
Aspartate 1-Decarboxylase | L-aspartate + H+ -> beta-alanine + CO2 | cytosol | 4.1.1.11, 4.1.1.15 | 1169377.3.415.peg | -
beta-Alanyl-N(pai)-methyl-L-histidine hydrolase | Anserine + H2O <-> 3-Methylhistidine + beta-alanine | cytosol | - | WP_000444545.1 | -
N-(D-1-carboxyethyl)-beta-alanine:NAD+ oxidoreductase(beta-alanine-forming) | beta-Alanopine + H2O + NAD+ <-> beta-alanine + H+ + NADH + Pyruvate | cytosol | - | WIE_RS21680 or WP_000624375.1 | -
N-Acetyl-beta-alanine amidohydrolase | H2O + N-Acetyl-beta-alanine <-> Acetate + beta-alanine | cytosol | - | WIE_RS18560 or WP_001350451.1 or WP_000271158.1 | -
beta-Alanyl-CoA cmmonia-lyase | beta-Alanyl-CoA <-> H+ + Ammonium + acryloyl-CoA(4-) | cytosol | - | WIE_RS01935 or WP_001230079.1 | -
Beta-Aminopropion Aldehyde:NAD+ Oxidoreductase | beta-Aminopropion aldehyde + H2O + NAD+ -> beta-alanine + 2 H+ + NADH | cytosol | - | (WP_000183974.1 or WP_000153502.1 or WP_001065568.1 or WP_001075697.1 or WP_000115980.1) or WIE_RS14870 | -

Genes: WP_000183974.1, WP_000115980.1, WP_001065568.1, WP_001075697.1, WP_000153502.1, WIE_RS14765, WP_001289178.1, WIE_RS04680, WP_000799949.1, WIE_RS14870, 1169377.3.415.peg, WIE_RS01935, WP_001230079.1, WP_000444545.1, WIE_RS21680, WP_000624375.1, WIE_RS18560, WP_001350451.1, WP_000271158.1